Pentose phosphate pathway in Wolbachia endosymbiont of Dactylopius coccus wDacA
Subsystem of EMBL GEMs Wolbachia endosymbiont of Dactylopius coccus wDacA, a genome-scale metabolic model of Wolbachia endosymbiont of Dactylopius coccus wDacA. It holds 7 reactions and 4 genes.
The model file names no subsystems; reactions are grouped by the subsystem or pathway that their identifiers have in BiGG, VMH, KEGG or MetaCyc, so a group may be only a fragment of its pathway.

1. Ribose-5-phosphate isomerase, EC 5.3.1.6
   Alpha-D-Ribose 5-phosphate <=> D-Ribulose 5-phosphate  (cytosol)

2. Ribulose 5-phosphate 3-epimerase, EC 5.1.3.1
   D-Ribulose 5-phosphate <=> D-Xylulose 5-phosphate  (cytosol)
   Genes: WP_064124717.1

3. Transketolase, EC 2.2.1.1
   Alpha-D-Ribose 5-phosphate + D-Xylulose 5-phosphate <=> Glyceraldehyde 3-phosphate + Sedoheptulose 7-phosphate  (cytosol)
   Genes: WP_064125439.1

4. Transaldolase, EC 2.2.1.2
   Glyceraldehyde 3-phosphate + Sedoheptulose 7-phosphate <=> D-Erythrose 4-phosphate + D-Fructose 6-phosphate  (cytosol)
   Genes: WP_064125323.1

5. Transketolase, EC 2.2.1.1
   D-Erythrose 4-phosphate + D-Xylulose 5-phosphate <=> D-Fructose 6-phosphate + Glyceraldehyde 3-phosphate  (cytosol)
   Genes: WP_064125439.1

6. Phosphofructokinase (s7p), EC 2.7.1.11
   ATP + Sedoheptulose 7-phosphate => ADP + H+ + Sedoheptulose 1,7-bisphosphate  (cytosol)

7. Sedoheptulose-bisphosphatase, EC 3.1.3.37
   H2O + Sedoheptulose 1,7-bisphosphate => Phosphate + Sedoheptulose 7-phosphate  (cytosol)
   Genes: WP_064125467.1